AGORA2 Escherichia coli O104 H4 str 11 03943: Phenylpropanoid biosynthesis
Organism: Escherichia coli O104 H4 str 11 03943
4 reactions and 2 genes.

1. Coniferyl aldehyde:NADP oxidoreductase (CALDHOR)
   Coniferaldehyde + H2O + NADP+ <-> Ferulate + 2 H+ + NADPH  (cytosol)
   Genes: WP_000173200.1 or BAE63_RS01175

2. Coniferyl aldehyde:NAD oxidoreductase (CALDOR)
   Coniferaldehyde + H2O + NAD+ <-> Ferulate + 2 H+ + NADH  (cytosol)
   Genes: WP_000173200.1 or BAE63_RS01175

3. sinapoyl aldehyde:NADP oxidoreductase (SALDOR)
   H2O + NADP+ + Sinapaldehyde <-> 2 H+ + NADPH + Sinapate  (cytosol)
   Genes: BAE63_RS01175 or WP_000173200.1

4. sinapoyl aldehyde:NAD oxidoreductase (SPLALDOR)
   H2O + NAD+ + Sinapaldehyde <-> 2 H+ + NADH + Sinapate  (cytosol)
   Genes: WP_000173200.1 or BAE63_RS01175

Genes: WP_000173200.1, BAE63_RS01175